# Nucleotide metabolism - Nocardioides daphniae
KEGG pathway ndp01232
Organism: Nocardioides daphniae (Prokaryotes > Bacteria > Actinomycetota > Nocardioides)
Projected from a reference pathway through KEGG orthologs, so not all of it need apply to this organism.
Class: Pathway map

Guanine ribonucleotide biosynthesis, IMP => GDP,GTP (module M00050, complete in this genome)
1) IMP => Xanthosine 5'-phosphate. IMP + NAD+ + H2O <=> Xanthosine 5'-phosphate + NADH + H+ (R01130, EC 1.1.1.205). Catalysed by IMP dehydrogenase: E2C04_13620, guaB (E2C04_13630).
2) Xanthosine 5'-phosphate => GMP. ATP + Xanthosine 5'-phosphate + Ammonia <=> AMP + Diphosphate + GMP (R01230, EC 6.3.5.2). Catalysed by GMP synthase (glutamine-hydrolysing): guaA (E2C04_13585). Alternatively: ATP + Xanthosine 5'-phosphate + L-Glutamine + H2O <=> AMP + Diphosphate + GMP + L-Glutamate (R01231, EC 6.3.5.2). Catalysed by GMP synthase (glutamine-hydrolysing): guaA.
3) GMP <=> GDP. ATP + GMP <=> ADP + GDP (R00332, EC 2.7.4.8). Catalysed by guanylate kinase: E2C04_07725.
4) GDP <=> GTP. ATP + GDP <=> ADP + GTP (R00330, EC 2.7.4.6). Catalysed by nucleoside-diphosphate kinase: E2C04_05520.

Pyrimidine ribonucleotide biosynthesis, UMP => UDP/UTP,CDP/CTP (module M00052, complete in this genome)
1) UMP <=> UDP. ATP + UMP <=> ADP + UDP (R00158, EC 2.7.4.22). Catalysed by uridylate kinase: E2C04_06270.
2) UDP <=> UTP. ATP + UDP <=> ADP + UTP (R00156, EC 2.7.4.6). Catalysed by nucleoside-diphosphate kinase: E2C04_05520.
3) UTP => CTP. ATP + UTP + Ammonia <=> ADP + Orthophosphate + CTP (R00571, EC 6.3.4.2). Catalysed by CTP synthase: E2C04_08030. Alternatively: ATP + UTP + L-Glutamine + H2O <=> ADP + Orthophosphate + CTP + L-Glutamate (R00573, EC 6.3.4.2). Catalysed by CTP synthase: E2C04_08030.
4) CTP <=> CDP. ATP + CDP <=> ADP + CTP (R00570, EC 2.7.4.6). Catalysed by nucleoside-diphosphate kinase: E2C04_05520.

Pyrimidine deoxyribonucleotide biosynthesis, UDP => dTTP (module M00938, partly present)
1) UDP <=> dUDP. Reaction R02018. No gene is listed for this step.
2) dUDP <=> dUTP. ATP + dUDP <=> ADP + dUTP (R02331, EC 2.7.4.6). Catalysed by nucleoside-diphosphate kinase: E2C04_05520.
3) dUTP => dUMP. dUTP + H2O <=> dUMP + Diphosphate (R02100, EC 3.6.1.23). Catalysed by dUTP diphosphatase: E2C04_07490.
4) dUMP => dTMP. dUMP + 5,10-Methylenetetrahydrofolate <=> Dihydrofolate + dTMP (R02101, EC 2.1.1.45). Catalysed by thymidylate synthase: E2C04_10380.
5) dTMP => dTDP. ATP + dTMP <=> ADP + dTDP (R02094, EC 2.7.4.9). Catalysed by dTMP kinase: tmk (E2C04_16025).
6) dTDP <=> dTTP. ATP + dTDP <=> ADP + dTTP (R02093, EC 2.7.4.6). Catalysed by nucleoside-diphosphate kinase: E2C04_05520.

Deoxyribonucleotide biosynthesis, ADP/GDP/CDP/UDP => dATP/dGTP/dCTP/dUTP (module M00053, partly present)
1) ADP => dADP. Reaction R02017. No gene is listed for this step.
2) dADP <=> dATP. ATP + dADP <=> ADP + dATP (R01137, EC 2.7.4.6). Catalysed by nucleoside-diphosphate kinase: E2C04_05520.
3) New starting compound: GDP => dGDP. Reaction R02019. No gene is listed for this step.
4) dGDP <=> dGTP. ATP + dGDP <=> ADP + dGTP (R01857, EC 2.7.4.6). Catalysed by nucleoside-diphosphate kinase: E2C04_05520.
5) New starting compound: CDP => dCDP. Reaction R02024. No gene is listed for this step.
6) dCDP <=> dCTP. ATP + dCDP <=> ADP + dCTP (R02326, EC 2.7.4.6). Catalysed by nucleoside-diphosphate kinase: E2C04_05520.
7) New starting compound: UDP <=> dUDP. Reaction R02018. No gene is listed for this step.
8) dUDP <=> dUTP. Reaction R02331 (E2C04_05520), as in step 2 of module M00938.

Adenine ribonucleotide degradation, AMP => Urate (module M00958, partly present)
1) AMP => IMP. Reaction R00181. No gene is listed for this step.
2) IMP => Inosine. IMP + H2O <=> Inosine + Orthophosphate (R01126, EC 3.1.3.5). Catalysed by 5'-nucleotidase: E2C04_14615.
3) From the substrate of step 1: AMP => Adenosine. AMP + H2O <=> Adenosine + Orthophosphate (R00183, EC 3.1.3.5). Catalysed by 5'-nucleotidase: E2C04_14615.
4) Adenosine => Inosine. Adenosine + H2O <=> Inosine + Ammonia (R01560, EC 3.5.4.4). Catalysed by adenosine deaminase: E2C04_13235, E2C04_15205; purine-nucleoside/S-methyl-5'-thioadenosine phosphorylase / adenosine deaminase: E2C04_07000.
5) Inosine <=> Hypoxanthine. Inosine + Orthophosphate <=> Hypoxanthine + alpha-D-Ribose 1-phosphate (R01863, EC 2.4.2.1). Catalysed by purine-nucleoside phosphorylase: deoD (E2C04_12580); purine-nucleoside/S-methyl-5'-thioadenosine phosphorylase / adenosine deaminase: E2C04_07000; purine/pyrimidine-nucleoside phosphorylase: E2C04_02455.
6) Hypoxanthine => Xanthine. Reaction R01768 or R01769. No gene is listed for this step.
7) Xanthine => Urate. Reaction R02103 or R02107. No gene is listed for this step.

Adenine ribonucleotide biosynthesis, IMP => ADP,ATP (module M00049, partly present)
1) IMP => N6-(1,2-Dicarboxyethyl)-AMP. GTP + IMP + L-Aspartate <=> GDP + Orthophosphate + N6-(1,2-Dicarboxyethyl)-AMP (R01135, EC 6.3.4.4). Catalysed by adenylosuccinate synthase: E2C04_02150.
2) N6-(1,2-Dicarboxyethyl)-AMP => AMP. Reaction R01083. No gene is listed for this step.
3) AMP <=> ADP. ATP + AMP <=> 2 ADP (R00127, EC 2.7.4.3). Catalysed by adenylate kinase: E2C04_13875.
4) ADP <=> ATP. ATP + NDP <=> ADP + Nucleoside triphosphate (R00331, EC 2.7.4.6). Catalysed by nucleoside-diphosphate kinase: E2C04_05520.

Guanine ribonucleotide degradation, GMP => Urate (module M00959, partly present)
1) GMP => Guanosine. GMP + H2O <=> Guanosine + Orthophosphate (R01227, EC 3.1.3.5). Catalysed by 5'-nucleotidase: E2C04_14615.
2) Guanosine <=> Guanine. Guanosine + Orthophosphate <=> Guanine + alpha-D-Ribose 1-phosphate (R02147, EC 2.4.2.1). Catalysed by purine-nucleoside phosphorylase: deoD; purine-nucleoside/S-methyl-5'-thioadenosine phosphorylase / adenosine deaminase: E2C04_07000; purine/pyrimidine-nucleoside phosphorylase: E2C04_02455.
3) Guanine => Xanthine. Reaction R01676. No gene is listed for this step.
4) Xanthine => Urate. Reaction R02103 or R02107. No gene is listed for this step.

Further reactions
* Hypoxanthine => IMP. IMP + Diphosphate <=> Hypoxanthine + 5-Phospho-alpha-D-ribose 1-diphosphate (R01132, EC 2.4.2.8). Catalysed by hypoxanthine phosphoribosyltransferase: hpt (E2C04_15840).
* dGMP => Deoxyguanosine. dGMP + H2O <=> Deoxyguanosine + Orthophosphate (R01968, EC 3.1.3.5). Catalysed by 5'-nucleotidase: E2C04_14615.
* Deoxyguanosine <=> Guanine. Deoxyguanosine + Orthophosphate <=> Guanine + 2-Deoxy-D-ribose 1-phosphate (R01969, EC 2.4.2.1). Catalysed by purine-nucleoside phosphorylase: deoD.
* Guanine => GMP. GMP + Diphosphate <=> Guanine + 5-Phospho-alpha-D-ribose 1-diphosphate (R01229, EC 2.4.2.8). Catalysed by hypoxanthine phosphoribosyltransferase: hpt.
* dGMP <=> dGDP. ATP + dGMP <=> ADP + dGDP (R02090, EC 2.7.4.8). Catalysed by guanylate kinase: E2C04_07725.
* Uracil => UMP. UMP + Diphosphate <=> Uracil + 5-Phospho-alpha-D-ribose 1-diphosphate (R00966, EC 2.4.2.9). Catalysed by uracil phosphoribosyltransferase: E2C04_16880; pyrimidine operon attenuation protein / uracil phosphoribosyltransferase: pyrR (E2C04_07660).
* UMP => Uridine. UMP + H2O <=> Uridine + Orthophosphate (R00963, EC 3.1.3.5). Catalysed by 5'-nucleotidase: E2C04_14615.
* Uridine => UMP. ATP + Uridine <=> ADP + UMP (R00964, EC 2.7.1.48). Catalysed by uridine kinase: E2C04_13220.
* Uridine => UMP. GTP + Uridine <=> GDP + UMP (R00968, EC 2.7.1.48). Catalysed by uridine kinase: E2C04_13220.
* Uridine <=> Uracil. Uridine + Orthophosphate <=> Uracil + alpha-D-Ribose 1-phosphate (R01876, EC 2.4.2.2). Catalysed by purine/pyrimidine-nucleoside phosphorylase: E2C04_02455.
* CMP => Cytidine. CMP + H2O <=> Cytidine + Orthophosphate (R00511, EC 3.1.3.5). Catalysed by 5'-nucleotidase: E2C04_14615.
* Cytidine => CMP. ATP + Cytidine <=> ADP + CMP (R00513, EC 2.7.1.48). Catalysed by uridine kinase: E2C04_13220.
* CMP <=> CDP. ATP + CMP <=> ADP + CDP (R00512, EC 2.7.4.25). Catalysed by CMP/dCMP kinase: E2C04_08080.
* Cytidine => CMP. GTP + Cytidine <=> GDP + CMP (R00517, EC 2.7.1.48). Catalysed by uridine kinase: E2C04_13220.
* Cytidine => Uridine. Cytidine + H2O <=> Uridine + Ammonia (R01878, EC 3.5.4.5). Catalysed by cytidine deaminase: E2C04_13250.
* Cytidine <=> Cytosine. Cytidine + Orthophosphate <=> Cytosine + alpha-D-Ribose 1-phosphate (R02296, EC 2.4.2.2). Catalysed by purine/pyrimidine-nucleoside phosphorylase: E2C04_02455.
* dUMP => dUDP. ATP + dUMP <=> ADP + dUDP (R02098, EC 2.7.4.9). Catalysed by dTMP kinase: tmk.
* dUMP => Deoxyuridine. dUMP + H2O <=> Deoxyuridine + Orthophosphate (R02102, EC 3.1.3.5). Catalysed by 5'-nucleotidase: E2C04_14615.
* dCMP => Deoxycytidine. dCMP + H2O <=> Deoxycytidine + Orthophosphate (R01664, EC 3.1.3.5). Catalysed by 5'-nucleotidase: E2C04_14615.
* dCMP <=> dCDP. ATP + dCMP <=> ADP + dCDP (R01665, EC 2.7.4.25). Catalysed by CMP/dCMP kinase: E2C04_08080.
* Deoxycytidine => Deoxyuridine. Deoxycytidine + H2O <=> Deoxyuridine + Ammonia (R02485, EC 3.5.4.5). Catalysed by cytidine deaminase: E2C04_13250.
* dCTP => dUTP. dCTP + H2O <=> dUTP + Ammonia (R02325, EC 3.5.4.13). Catalysed by dCTP deaminase: E2C04_01810.
* dTMP => Thymidine. dTMP + H2O <=> Thymidine + Orthophosphate (R01569, EC 3.1.3.5). Catalysed by 5'-nucleotidase: E2C04_14615.
* Thymidine <=> Thymine. Thymidine + Orthophosphate <=> Thymine + 2-Deoxy-D-ribose 1-phosphate (R01570, EC 2.4.2.2, 2.4.2.4). Catalysed by thymidine phosphorylase: E2C04_13245; purine/pyrimidine-nucleoside phosphorylase: E2C04_02455.
* dTTP => dTMP. dTTP + H2O <=> dTMP + Diphosphate (R11323, EC 3.6.1.-). Catalysed by nucleoside triphosphate pyrophosphatase: E2C04_13035.
* Adenosine <=> AMP. ATP + Adenosine <=> ADP + AMP (R00185, EC 2.7.1.20). Catalysed by adenosine kinase: E2C04_06530.
* Adenosine <=> Adenine. Adenosine + Orthophosphate <=> Adenine + alpha-D-Ribose 1-phosphate (R01561, EC 2.4.2.1). Catalysed by purine-nucleoside phosphorylase: deoD; purine-nucleoside/S-methyl-5'-thioadenosine phosphorylase / adenosine deaminase: E2C04_07000; purine/pyrimidine-nucleoside phosphorylase: E2C04_02455.
* Xanthine => Xanthosine 5'-phosphate. Xanthosine 5'-phosphate + Diphosphate <=> Xanthine + 5-Phospho-alpha-D-ribose 1-diphosphate (R02142, EC 2.4.2.8). Catalysed by hypoxanthine phosphoribosyltransferase: hpt.
* Xanthosine 5'-phosphate => Xanthosine. Xanthosine 5'-phosphate + H2O <=> Xanthosine + Orthophosphate (R02719, EC 3.1.3.5). Catalysed by 5'-nucleotidase: E2C04_14615.
* Xanthosine <=> Xanthine. Xanthosine + Orthophosphate <=> Xanthine + alpha-D-Ribose 1-phosphate (R02297, EC 2.4.2.1). Catalysed by purine-nucleoside phosphorylase: deoD; purine/pyrimidine-nucleoside phosphorylase: E2C04_02455.
* UTP => UMP. UTP + H2O <=> UMP + Diphosphate (R00662, EC 3.6.1.-). Catalysed by nucleoside triphosphate pyrophosphatase: E2C04_13035.
* CTP => CMP. CTP + H2O <=> CMP + Diphosphate (R00515, EC 3.6.1.-). Catalysed by nucleoside triphosphate pyrophosphatase: E2C04_13035.
* XTP => Xanthosine 5'-phosphate. XTP + H2O <=> Xanthosine 5'-phosphate + Diphosphate (R02720, EC 3.6.1.66). Catalysed by XTP/dITP diphosphohydrolase: E2C04_05145.
* dIDP <=> dITP. ATP + dIDP <=> ADP + dITP (R03530, EC 2.7.4.6). Catalysed by nucleoside-diphosphate kinase: E2C04_05520.
* dITP => 2'-Deoxyinosine 5'-phosphate. dITP + H2O <=> 2'-Deoxyinosine 5'-phosphate + Diphosphate (R03531, EC 3.6.1.66). Catalysed by XTP/dITP diphosphohydrolase: E2C04_05145.
* 2'-Deoxyinosine 5'-phosphate => Deoxyinosine. 2'-Deoxyinosine 5'-phosphate + H2O <=> Deoxyinosine + Orthophosphate (R12958, EC 3.1.3.5). Catalysed by 5'-nucleotidase: E2C04_14615.
* Deoxyinosine <=> Hypoxanthine. Deoxyinosine + Orthophosphate <=> Hypoxanthine + 2-Deoxy-D-ribose 1-phosphate (R02748, EC 2.4.2.1). Catalysed by purine-nucleoside phosphorylase: deoD.
* IDP <=> ITP. ATP + IDP <=> ADP + ITP (R00722, EC 2.7.4.6). Catalysed by nucleoside-diphosphate kinase: E2C04_05520.
* dAMP <=> dADP. ATP + dAMP <=> ADP + dADP (R01547, EC 2.7.4.3). Catalysed by adenylate kinase: E2C04_13875.
* dAMP => Deoxyadenosine. dAMP + H2O <=> Deoxyadenosine + Orthophosphate (R02088, EC 3.1.3.5). Catalysed by 5'-nucleotidase: E2C04_14615.
* Deoxyadenosine => Deoxyinosine. Deoxyadenosine + H2O <=> Deoxyinosine + Ammonia (R02556, EC 3.5.4.4). Catalysed by adenosine deaminase: E2C04_13235, E2C04_15205.
* Deoxyadenosine <=> Adenine. Deoxyadenosine + Orthophosphate <=> Adenine + 2-Deoxy-D-ribose 1-phosphate (R02557, EC 2.4.2.1). Catalysed by purine-nucleoside phosphorylase: deoD.

Modules complete in this genome
* Guanine ribonucleotide biosynthesis, IMP => GDP,GTP (M00050)
* Pyrimidine ribonucleotide biosynthesis, UMP => UDP/UTP,CDP/CTP (M00052)
